Phenylalanine, tyrosine and tryptophan biosynthesis in an organism or community that the file does not name
Subsystem of W294_S159.asm1 (Gibbons-Lab/2023_cdiff_venturelli), a genome-scale metabolic model of an organism or community that the file does not name. It holds 6 reactions and 7 genes.
The model file names no subsystems; reactions are grouped by the subsystem or pathway that their identifiers have in BiGG, VMH, KEGG or MetaCyc, so a group may be only a fragment of its pathway.

- L-Glutamate + H+ + Prephenate ⇌ L-Arogenate + 2-Oxoglutarate in the cytosol. Prephenate transaminase, no gene assigned.
- L-Arogenate + NAD+ → CO2 + H+ + NADH + L-Tyrosine in the cytosol. ARNO, encoded by W294_S159_k141_66_19.
- L-Arogenate → CO2 + H2O + L-Phenylalanine in the cytosol. L-Arogenate hydro-lyase (EC 4.2.1.51, 4.2.1.91), encoded by W294_S159_k141_66_16.
- 3-(4-Hydroxyphenyl)pyruvate + H+ ⇌ 4-Hydroxyphenylacetaldehyde + CO2 in the cytosol. C4HP, encoded by W294_S159_k141_85_80.
- 4-Hydroxyphenylacetate + H+ → CO2 + 4-methylphenol in the cytosol. HPH4CL, encoded by W294_S159_k141_133_45 and W294_S159_k141_133_46 and W294_S159_k141_133_47.
- 3-Dehydroshikimate + H+ + NADH → NAD+ + Shikimate in the cytosol. SKDH_1, encoded by W294_S159_k141_200_12.

Genes: W294_S159_k141_66_19, W294_S159_k141_66_16, W294_S159_k141_85_80, W294_S159_k141_133_45, W294_S159_k141_133_46, W294_S159_k141_133_47, W294_S159_k141_200_12